One subsystem of EMBL GEMs Mycobacterium rhodesiae JS60, a genome-scale metabolic model of Mycobacterium rhodesiae JS60: 3 reactions and 15 genes.
The model file names no subsystems; reactions are grouped by the subsystem or pathway that their identifiers have in BiGG, VMH, KEGG or MetaCyc, so a group may be only a fragment of its pathway.

1. Acetyl-CoA synthase (propionate), EC 6.2.1.17
   ATP + CoA + Propionate (n-C3:0) → AMP + Propanoyl-CoA + Diphosphate  (cytosol)
   Genes: WP_005139686.1 or WP_005141143.1 or WP_005143123.1 or WP_036420618.1 or WP_081478925.1

2. Propionyl-CoA carboxylase, EC 6.4.1.3
   ATP + Bicarbonate + Propanoyl-CoA → ADP + H+ + (S)-Methylmalonyl-CoA + Phosphate  (cytosol)
   Genes: WP_005139423.1 or (WP_005139761.1 and WP_005139763.1) or (WP_005139761.1 and WP_005145316.1) or (WP_005139763.1 and WP_005140390.1) or (WP_005140556.1 and WP_005141941.1) or (WP_005144692.1 and WP_005145313.1)

3. (S)-Methylmalonate semialdehyde:NAD+ oxidoreductase (CoA-propanoylating), EC 1.2.1.27
   CoA + NAD+ + (S)-Methylmalonate semialdehyde → CO2 + NADH + Propanoyl-CoA  (cytosol)
   Genes: WP_005145104.1

Genes: WP_005139686.1, WP_005141143.1, WP_005143123.1, WP_036420618.1, WP_081478925.1, WP_005145104.1, WP_005139423.1, WP_005139761.1, WP_005139763.1, WP_005145316.1, WP_005140390.1, WP_005140556.1, WP_005141941.1, WP_005144692.1, WP_005145313.1

Subsystem: Propanoate metabolism